One subsystem of 1427374.3 (emmamglass/PATHGENN), a genome-scale metabolic model of Streptococcus agalactiae CNCTC 10/84: 3 reactions and 2 genes.
The model file names no subsystems; reactions are grouped by the subsystem or pathway that their identifiers have in BiGG, VMH, KEGG or MetaCyc, so a group may be only a fragment of its pathway.
The model names genes by KEGG entries, such as grs:C7S20_18170. These are probably homologs, not this organism's own genes.

- Trinitrotoluene + 2 NADPH + 2 H+ ⇌ 4-Hydroxylamino-2,6-dinitrotoluene + H2O + 2 NADP in the cytosol. rxn07804 (EC 1.-.-.-), encoded by grs:C7S20_18170 or caph:CGC49_06600.
- 2 NADH + 2 H+ + Trinitrotoluene ⇌ H2O + 2 NAD + 4-Hydroxylamino-2,6-dinitrotoluene in the cytosol. rxn07807 (EC 1.-.-.-), encoded by grs:C7S20_18170 or caph:CGC49_06600.
- 2 NADH + 2 H+ + Trinitrotoluene ⇌ 2-Hydroxylamino-4,6-dinitrotoluene + H2O + 2 NAD in the cytosol. rxn07832 (EC 1.-.-.-), encoded by grs:C7S20_18170 or caph:CGC49_06600.

Genes: grs:C7S20_18170, caph:CGC49_06600

Subsystem: Nitrotoluene degradation